Pathway: Riboflavin metabolism - Salmonella enterica subsp. enterica serovar Typhimurium ST4/74
KEGG pathway seb00740
Organism: Salmonella enterica subsp. enterica serovar Typhimurium ST4/74 (Prokaryotes > Bacteria > Enterobacteria > Salmonella)
The steps and any description are KEGG's general ones. This genome's genes are matched to them by orthology.
Class: Metabolism > Metabolism of cofactors and vitamins

Riboflavin biosynthesis, plants and bacteria, GTP => riboflavin/FMN/FAD (module M00125, complete in this genome):
1) GTP => 2,5-Diamino-6-(5-phospho-D-ribosylamino)pyrimidin-4(3H)-one. GTP + 4 H2O <=> Formate + 2,5-Diamino-6-(5-phospho-D-ribosylamino)pyrimidin-4(3H)-one + 2 Orthophosphate (R00425, EC 3.5.4.25). Catalysed by GTP cyclohydrolase II: ribA (STM474_1726).
2) 2,5-Diamino-6-(5-phospho-D-ribosylamino)pyrimidin-4(3H)-one => 5-Amino-6-(5'-phosphoribosylamino)uracil. 2,5-Diamino-6-(5-phospho-D-ribosylamino)pyrimidin-4(3H)-one + H2O <=> 5-Amino-6-(5'-phosphoribosylamino)uracil + Ammonia (R03459, EC 3.5.4.26). Catalysed by diaminohydroxyphosphoribosylaminopyrimidine deaminase / 5-amino-6-(5-phosphoribosylamino)uracil reductase: ribd (STM474_0436).
3) 5-Amino-6-(5'-phosphoribosylamino)uracil => 5-Amino-6-(5'-phospho-D-ribitylamino)uracil. 5-Amino-6-(5'-phospho-D-ribitylamino)uracil + NADP+ <=> 5-Amino-6-(5'-phosphoribosylamino)uracil + NADPH + H+ (R03458, EC 1.1.1.193). Catalysed by diaminohydroxyphosphoribosylaminopyrimidine deaminase / 5-amino-6-(5-phosphoribosylamino)uracil reductase: ribd.
4) 5-Amino-6-(5'-phospho-D-ribitylamino)uracil => 5-Amino-6-(1-D-ribitylamino)uracil. 5-Amino-6-(5'-phospho-D-ribitylamino)uracil + H2O <=> 5-Amino-6-(1-D-ribitylamino)uracil + Orthophosphate (R07280, EC 3.1.3.104). Catalysed by FMN hydrolase / 5-amino-6-(5-phospho-D-ribitylamino)uracil phosphatase: ybji (STM474_0893); FMN hydrolase / 5-amino-6-(5-phospho-D-ribitylamino)uracil phosphatase: yigB (STM474_4127).
5) New starting compound: D-Ribulose 5-phosphate => L-3,4-Dihydroxybutan-2-one 4-phosphate. D-Ribulose 5-phosphate <=> L-3,4-Dihydroxybutan-2-one 4-phosphate + Formate (R07281, EC 4.1.99.12). Catalysed by 3,4-dihydroxy 2-butanone 4-phosphate synthase: ribB (STM474_3349).
6) 5-Amino-6-(1-D-ribitylamino)uracil + L-3,4-Dihydroxybutan-2-one 4-phosphate => 6,7-Dimethyl-8-(D-ribityl)lumazine. 5-Amino-6-(1-D-ribitylamino)uracil + L-3,4-Dihydroxybutan-2-one 4-phosphate <=> 6,7-Dimethyl-8-(D-ribityl)lumazine + 2 H2O + Orthophosphate (R04457, EC 2.5.1.78). Catalysed by 6,7-dimethyl-8-ribityllumazine synthase: ribH (STM474_0437).
7) 6,7-Dimethyl-8-(D-ribityl)lumazine => Riboflavin. 2 6,7-Dimethyl-8-(D-ribityl)lumazine <=> Riboflavin + 5-Amino-6-(1-D-ribitylamino)uracil (R00066, EC 2.5.1.9). Catalysed by riboflavin synthase: ribE (STM474_1432).
8) Riboflavin => FMN. ATP + Riboflavin <=> ADP + FMN (R00549, EC 2.7.1.26). Catalysed by riboflavin kinase / FMN adenylyltransferase: ribF (STM474_0048).
9) FMN => FAD. ATP + FMN <=> Diphosphate + FAD (R00161, EC 2.7.7.2). Catalysed by riboflavin kinase / FMN adenylyltransferase: ribF.

Further reactions:
- FMN => Riboflavin. FMN + H2O <=> Riboflavin + Orthophosphate (R00548, EC 3.1.3.102, 3.1.3.2). Catalysed by acid phosphatase (class B): aphA (STM474_4443); acid phosphatase (class A): phoN (STM474_4514); FMN hydrolase / 5-amino-6-(5-phospho-D-ribitylamino)uracil phosphatase: ybji; FMN hydrolase / 5-amino-6-(5-phospho-D-ribitylamino)uracil phosphatase: yigB.
- Riboflavin => Reduced riboflavin. Reduced riboflavin + NADP+ <=> Riboflavin + NADPH + H+ (R05707, EC 1.5.1.41). Catalysed by NAD(P)H-flavin reductase: fre (STM474_4158).
- FMN => Reduced FMN. Reduced FMN + NAD+ <=> FMN + NADH + H+ (R05705, EC 1.5.1.36, 1.5.1.41). Catalysed by flavin reductase (NADH): hpaC (STM474_1090); NAD(P)H-flavin reductase: fre.
- Dimethylallyl phosphate + Reduced FMN => Prenylated FMNH2. Dimethylallyl phosphate + Reduced FMN <=> Prenylated FMNH2 + Orthophosphate (R11225, EC 2.5.1.129). Catalysed by flavin prenyltransferase: ubiX (STM474_2454), STM474_3061.
- Riboflavin => Reduced riboflavin. Reduced riboflavin + NAD+ <=> Riboflavin + NADH + H+ (R09750, EC 1.5.1.36, 1.5.1.41). Catalysed by flavin reductase (NADH): hpaC; NAD(P)H-flavin reductase: fre.
- FAD => FADH2. FADH2 + NAD+ <=> FAD + NADH + H+ (R09748, EC 1.5.1.36). Catalysed by flavin reductase (NADH): hpaC.
- Dimethylallyl diphosphate => Dimethylallyl phosphate. Dimethylallyl diphosphate + H2O <=> Dimethylallyl phosphate + Orthophosphate (R12896, EC 3.6.1.-). Catalysed by ADP-ribose diphosphatase: nudF (STM474_3339); phosphatase NudJ: ymfB (STM474_1233).
- Prenol => Dimethylallyl phosphate. Prenol + ATP <=> Dimethylallyl phosphate + ADP (R12897, EC 2.7.1.-). Catalysed by hydroxyethylthiazole kinase: thiM (STM474_2234).

Modules complete in this genome:
- Riboflavin biosynthesis, plants and bacteria, GTP => riboflavin/FMN/FAD (M00125)
